AGORA2 Helicobacter pylori OK310: CoA synthesis
Organism: Helicobacter pylori OK310
11 reactions and 10 genes.
Reactions are grouped by the subsystem they have in other AGORA2 strains.

1. acyl-carrier protein synthase, EC 2.7.8.7
   apoprotein + CoA -> acyl carrier protein + H+ + adenosine 3,5-bismonophosphate(4-)  (cytoplasm)
   Genes: HPOK310_RS02725

2. 3-methyl-2-oxobutanoate hydroxymethyltransferase, EC 2.1.2.11
   3-methyl-2-oxobutanoate + H2O + 5,10-Methylenetetrahydrofolate -> 2-Dehydropantoate + 5,6,7,8-Tetrahydrofolate  (cytoplasm)
   Genes: 1248726.3.416.peg

3. 2 dehydropantoate 2 reductase, EC 1.1.1.169
   2-Dehydropantoate + H+ + NADPH <-> NADP+ + (R)-Pantoate  (cytoplasm)
   Genes: HPOK310_RS01700 or WP_015428727.1

4. pantothenate synthase, EC 6.3.2.1
   beta-alanine + ATP + (R)-Pantoate -> AMP + H+ + (R)-Pantothenate + Diphosphate  (cytoplasm)
   Genes: 1248726.3.6.peg

5. Pantothenate Kinase, EC 2.7.1.33
   ATP + (R)-Pantothenate -> D-4-Phosphopantothenate + ADP + H+  (cytoplasm)
   Genes: 1248726.3.520_9.peg

6. Phosphopantothenate-Cysteine Ligase, EC 6.3.2.-, 6.3.2.5
   D-4-Phosphopantothenate + ATP + L-cysteine -> N-((R)-4-Phosphopantothenoyl)-L-cysteine + AMP + H+ + Diphosphate  (cytoplasm)
   Genes: HPOK310_RS02555

7. Phosphopantothenoylcysteine Decarboxylase, EC 4.1.1.36
   N-((R)-4-Phosphopantothenoyl)-L-cysteine + H+ -> CO2 + Pantetheine 4-phosphate  (cytoplasm)
   Genes: 1248726.3.537.peg

8. Phosphopantetheine Adenylyltransferase (Ec 2.7.7.3)
   ATP + H+ + Pantetheine 4-phosphate -> Dephospho-CoA + Diphosphate  (cytoplasm)
   Genes: 1248726.3.1421_15.peg

9. Dephospho Coenzyme A Kinase, EC 2.7.1.24
   ATP + Dephospho-CoA -> ADP + CoA + H+  (cytoplasm)
   Genes: 1248726.3.547_12.peg

10. ATP:Pantothenate 4-Phosphotransferase, EC 2.7.1.33
   ATP + pantetheine <-> ADP + H+ + Pantetheine 4-phosphate  (cytoplasm)
   Genes: 1248726.3.520_9.peg

11. (R)-4-Phosphopantothenate:L-Cysteine Ligase Ec:6.3.2.5
   D-4-Phosphopantothenate + CTP + L-cysteine -> N-((R)-4-Phosphopantothenoyl)-L-cysteine + CMP + H+ + Diphosphate  (cytoplasm)
   Genes: 1248726.3.537.peg

Genes: HPOK310_RS02725, 1248726.3.547_12.peg, HPOK310_RS01700, WP_015428727.1, 1248726.3.416.peg, 1248726.3.6.peg, 1248726.3.520_9.peg, 1248726.3.537.peg, HPOK310_RS02555, 1248726.3.1421_15.peg